A KEGG organism pathway
Organism: Staphylococcus simulans (Prokaryotes > Bacteria > Bacilli > Staphylococcus) (part 2 of 6)
The steps and any description are KEGG's general ones. This genome's genes are matched to them by orthology.

[Reaction sequence 10]
Step 7: New starting compound: UDP <=> dUDP. dUDP + Thioredoxin disulfide + H2O <=> Thioredoxin + UDP (R02018, EC 1.17.4.1). Catalysed by ribonucleoside-diphosphate reductase alpha chain: AL483_07940; ribonucleoside-diphosphate reductase beta chain: nrdF.
Step 8: dUDP <=> dUTP. ATP + dUDP <=> ADP + dUTP (R02331, EC 2.7.4.6). Catalysed by nucleoside-diphosphate kinase: AL483_04425.

[Reaction sequence 11]
Step 1: GTP <=> Formamidopyrimidine nucleoside triphosphate. GTP + H2O <=> Formamidopyrimidine nucleoside triphosphate (R00428, EC 3.5.4.16). Catalysed by GTP cyclohydrolase IB: AL483_08700.
Step 2: Formamidopyrimidine nucleoside triphosphate <=> 2,5-Diaminopyrimidine nucleoside triphosphate. Formamidopyrimidine nucleoside triphosphate + H2O <=> 2,5-Diaminopyrimidine nucleoside triphosphate + Formate (R05046, EC 3.5.4.16). Catalysed by GTP cyclohydrolase IB: AL483_08700.
Step 3: 2,5-Diaminopyrimidine nucleoside triphosphate <=> 2,5-Diamino-6-(5'-triphosphoryl-3',4'-trihydroxy-2'-oxopentyl)-amino-4-oxopyrimidine (R05048, EC 3.5.4.16). Catalysed by GTP cyclohydrolase IB: AL483_08700.
Step 4: 2,5-Diamino-6-(5'-triphosphoryl-3',4'-trihydroxy-2'-oxopentyl)-amino-4-oxopyrimidine <=> 7,8-Dihydroneopterin 3'-triphosphate. 7,8-Dihydroneopterin 3'-triphosphate + H2O <=> 2,5-Diamino-6-(5'-triphosphoryl-3',4'-trihydroxy-2'-oxopentyl)-amino-4-oxopyrimidine (R04639, EC 3.5.4.16). Catalysed by GTP cyclohydrolase IB: AL483_08700.
Step 5: 7,8-Dihydroneopterin 3'-triphosphate <=> 6-Carboxy-5,6,7,8-tetrahydropterin. 7,8-Dihydroneopterin 3'-triphosphate + H2O <=> 6-Carboxy-5,6,7,8-tetrahydropterin + Acetaldehyde + Triphosphate (R09959, EC 4.1.2.50). Catalysed by 6-pyruvoyltetrahydropterin/6-carboxytetrahydropterin synthase: queD (AL483_08040).
Step 6: 6-Carboxy-5,6,7,8-tetrahydropterin <=> 7-Carboxy-7-carbaguanine. 6-Carboxy-5,6,7,8-tetrahydropterin <=> 7-Carboxy-7-carbaguanine + Ammonia (R10002, EC 4.3.99.3). Catalysed by 7-carboxy-7-deazaguanine synthase: queE (AL483_08045).
Step 7: 7-Carboxy-7-carbaguanine <=> 7-Cyano-7-carbaguanine. 2 ATP + Ammonia + 7-Carboxy-7-carbaguanine <=> 2 AMP + 2 Diphosphate + 7-Cyano-7-carbaguanine (R09978, EC 6.3.4.20). Catalysed by 7-cyano-7-deazaguanine synthase: queC (AL483_08035).
Step 8: 7-Cyano-7-carbaguanine <=> 7-Aminomethyl-7-carbaguanine. 7-Aminomethyl-7-carbaguanine + 2 NADP+ <=> 7-Cyano-7-carbaguanine + 2 NADPH + 2 H+ (R07605, EC 1.7.1.13). Catalysed by 7-cyano-7-deazaguanine reductase: AL483_07955.

[Reaction sequence 12]
Step 1: D-Fructose 6-phosphate <=> D-Glucosamine 6-phosphate. L-Glutamine + D-Fructose 6-phosphate <=> L-Glutamate + D-Glucosamine 6-phosphate (R00768, EC 2.6.1.16). Catalysed by glutamine---fructose-6-phosphate transaminase (isomerizing): glmS (AL483_01590).
Step 2: D-Glucosamine 6-phosphate <=> alpha-D-Glucosamine 1-phosphate. alpha-D-Glucosamine 1-phosphate <=> D-Glucosamine 6-phosphate (R02060, EC 5.4.2.10). Catalysed by phosphoglucosamine mutase: AL483_01565.
Step 3: alpha-D-Glucosamine 1-phosphate <=> N-Acetyl-alpha-D-glucosamine 1-phosphate. Acetyl-CoA + alpha-D-Glucosamine 1-phosphate <=> CoA + N-Acetyl-alpha-D-glucosamine 1-phosphate (R05332, EC 2.3.1.157). Catalysed by bifunctional UDP-N-acetylglucosamine pyrophosphorylase / glucosamine-1-phosphate N-acetyltransferase: glmU (AL483_09175).
Step 4: N-Acetyl-alpha-D-glucosamine 1-phosphate <=> UDP-N-acetyl-alpha-D-glucosamine. UTP + N-Acetyl-alpha-D-glucosamine 1-phosphate <=> Diphosphate + UDP-N-acetyl-alpha-D-glucosamine (R00416, EC 2.7.7.23). Catalysed by bifunctional UDP-N-acetylglucosamine pyrophosphorylase / glucosamine-1-phosphate N-acetyltransferase: glmU.
Step 5: UDP-N-acetyl-alpha-D-glucosamine <=> UDP-N-acetyl-3-(1-carboxyvinyl)-D-glucosamine. Phosphoenolpyruvate + UDP-N-acetyl-alpha-D-glucosamine <=> UDP-N-acetyl-3-(1-carboxyvinyl)-D-glucosamine + Orthophosphate (R00660, EC 2.5.1.7). Catalysed by UDP-N-acetylglucosamine 1-carboxyvinyltransferase: AL483_01740, murA (AL483_01860).
Step 6: UDP-N-acetyl-3-(1-carboxyvinyl)-D-glucosamine <=> UDP-N-acetylmuramate. UDP-N-acetylmuramate + NAD+ <=> UDP-N-acetyl-3-(1-carboxyvinyl)-D-glucosamine + NADH + H+ (R03191, EC 1.3.1.98). Catalysed by UDP-N-acetylmuramate dehydrogenase: murB (AL483_07905). Alternatively: UDP-N-acetylmuramate + NADP+ <=> UDP-N-acetyl-3-(1-carboxyvinyl)-D-glucosamine + NADPH + H+ (R03192, EC 1.3.1.98). Catalysed by UDP-N-acetylmuramate dehydrogenase: murB.

[Reaction sequence 13]
Step 1: Chorismate <=> Anthranilate. Chorismate + Ammonia <=> Anthranilate + Pyruvate + H2O (R00985, EC 4.1.3.27). Catalysed by anthranilate synthase component I: AL483_04875; anthranilate synthase component II: AL483_04870. Alternatively: Chorismate + L-Glutamine <=> Anthranilate + Pyruvate + L-Glutamate (R00986, EC 4.1.3.27). Catalysed by anthranilate synthase component I: AL483_04875; anthranilate synthase component II: AL483_04870.
Step 2: Anthranilate <=> N-(5-Phospho-D-ribosyl)anthranilate. N-(5-Phospho-D-ribosyl)anthranilate + Diphosphate <=> Anthranilate + 5-Phospho-alpha-D-ribose 1-diphosphate (R01073, EC 2.4.2.18). Catalysed by anthranilate phosphoribosyltransferase: trpD (AL483_04865).
Step 3: N-(5-Phospho-D-ribosyl)anthranilate <=> 1-(2-Carboxyphenylamino)-1-deoxy-D-ribulose 5-phosphate (R03509, EC 5.3.1.24). Catalysed by phosphoribosylanthranilate isomerase: AL483_04855.
Step 4: 1-(2-Carboxyphenylamino)-1-deoxy-D-ribulose 5-phosphate <=> Indoleglycerol phosphate. 1-(2-Carboxyphenylamino)-1-deoxy-D-ribulose 5-phosphate <=> Indoleglycerol phosphate + CO2 + H2O (R03508, EC 4.1.1.48). Catalysed by indole-3-glycerol phosphate synthase: AL483_04860.
Step 5: Indoleglycerol phosphate <=> L-Tryptophan. L-Serine + Indoleglycerol phosphate <=> L-Tryptophan + D-Glyceraldehyde 3-phosphate + H2O (R02722, EC 4.2.1.20). Catalysed by tryptophan synthase alpha chain: AL483_04845; tryptophan synthase beta chain: trpB (AL483_04850).

[Reaction sequence 14]
Step 1: L-Aspartate <=> 4-Phospho-L-aspartate. ATP + L-Aspartate <=> ADP + 4-Phospho-L-aspartate (R00480, EC 2.7.2.4). Catalysed by aspartate kinase: AL483_04755, AL483_05105.
Step 2: 4-Phospho-L-aspartate <=> L-Aspartate 4-semialdehyde. L-Aspartate 4-semialdehyde + Orthophosphate + NADP+ <=> 4-Phospho-L-aspartate + NADPH + H+ (R02291, EC 1.2.1.11). Catalysed by aspartate-semialdehyde dehydrogenase: AL483_04750.
Step 3: L-Aspartate 4-semialdehyde <=> L-Homoserine. L-Homoserine + NAD+ <=> L-Aspartate 4-semialdehyde + NADH + H+ (R01773, EC 1.1.1.3). Catalysed by homoserine dehydrogenase: AL483_05100. Alternatively: L-Homoserine + NADP+ <=> L-Aspartate 4-semialdehyde + NADPH + H+ (R01775, EC 1.1.1.3). Catalysed by homoserine dehydrogenase: AL483_05100.
Step 4: L-Homoserine <=> O-Phospho-L-homoserine. ATP + L-Homoserine <=> ADP + O-Phospho-L-homoserine (R01771, EC 2.7.1.39). Catalysed by homoserine kinase: AL483_05090.
Step 5: O-Phospho-L-homoserine <=> L-Threonine. O-Phospho-L-homoserine + H2O <=> L-Threonine + Orthophosphate (R01466, EC 4.2.3.1). Catalysed by threonine synthase: AL483_05095.

[Reaction sequence 15]
Step 1: IMP <=> Xanthosine 5'-phosphate. IMP + NAD+ + H2O <=> Xanthosine 5'-phosphate + NADH + H+ (R01130, EC 1.1.1.205). Catalysed by IMP dehydrogenase: AL483_09640.
Step 2: Xanthosine 5'-phosphate <=> GMP. ATP + Xanthosine 5'-phosphate + Ammonia <=> AMP + Diphosphate + GMP (R01230, EC 6.3.5.2). Catalysed by GMP synthase (glutamine-hydrolysing): AL483_09635. Alternatively: ATP + Xanthosine 5'-phosphate + L-Glutamine + H2O <=> AMP + Diphosphate + GMP + L-Glutamate (R01231, EC 6.3.5.2). Catalysed by GMP synthase (glutamine-hydrolysing): AL483_09635.
Step 3: GMP <=> GDP. ATP + GMP <=> ADP + GDP (R00332, EC 2.7.4.8). Catalysed by guanylate kinase: AL483_05835.
Step 4: GDP <=> GTP. ATP + GDP <=> ADP + GTP (R00330, EC 2.7.4.6). Catalysed by nucleoside-diphosphate kinase: AL483_04425.

[Reaction sequence 16]
Step 1: UMP <=> UDP. ATP + UMP <=> ADP + UDP (R00158, EC 2.7.4.22). Catalysed by uridylate kinase: AL483_05490.
Step 2: UDP <=> UTP. ATP + UDP <=> ADP + UTP (R00156, EC 2.7.4.6). Catalysed by nucleoside-diphosphate kinase: AL483_04425.
Step 3: UTP <=> CTP. ATP + UTP + Ammonia <=> ADP + Orthophosphate + CTP (R00571, EC 6.3.4.2). Catalysed by CTP synthase: AL483_01725. Alternatively: ATP + UTP + L-Glutamine + H2O <=> ADP + Orthophosphate + CTP + L-Glutamate (R00573, EC 6.3.4.2). Catalysed by CTP synthase: AL483_01725.
Step 4: CTP <=> CDP. ATP + CDP <=> ADP + CTP (R00570, EC 2.7.4.6). Catalysed by nucleoside-diphosphate kinase: AL483_04425.

[Reaction sequence 17]
Step 1: beta-D-Glucose 6-phosphate <=> D-Glucono-1,5-lactone 6-phosphate. beta-D-Glucose 6-phosphate + NADP+ <=> D-Glucono-1,5-lactone 6-phosphate + NADPH + H+ (R02736, EC 1.1.1.363, 1.1.1.49). Catalysed by glucose-6-phosphate 1-dehydrogenase: AL483_04280. Alternatively: beta-D-Glucose 6-phosphate + NAD+ <=> D-Glucono-1,5-lactone 6-phosphate + NADH + H+ (R10907, EC 1.1.1.363). Catalysed by glucose-6-phosphate 1-dehydrogenase: AL483_04280.
Step 2: D-Glucono-1,5-lactone 6-phosphate <=> 6-Phospho-D-gluconate. D-Glucono-1,5-lactone 6-phosphate + H2O <=> 6-Phospho-D-gluconate (R02035, EC 3.1.1.31). Catalysed by 6-phosphogluconolactonase: AL483_02330.
Step 3: 6-Phospho-D-gluconate <=> D-Ribulose 5-phosphate. 6-Phospho-D-gluconate + NADP+ <=> D-Ribulose 5-phosphate + CO2 + NADPH + H+ (R01528, EC 1.1.1.44). Catalysed by 6-phosphogluconate dehydrogenase: AL483_04270. Alternatively: 6-Phospho-D-gluconate + NAD+ <=> D-Ribulose 5-phosphate + CO2 + NADH + H+ (R10221, EC 1.1.1.343). Catalysed by 6-phosphogluconate dehydrogenase: AL483_04270.

[Reaction sequence 18]
Step 1: L-Aspartate <=> Iminoaspartate. L-Aspartate + Oxygen <=> Iminoaspartate + Hydrogen peroxide (R00481, EC 1.4.3.16). Catalysed by L-aspartate oxidase: AL483_02920.
Step 2: Iminoaspartate <=> Quinolinate. Quinolinate + 2 H2O + Orthophosphate <=> Iminoaspartate + Glycerone phosphate (R04292, EC 2.5.1.72). Catalysed by quinolinate synthase: AL483_02910.
Step 3: Quinolinate <=> Nicotinate D-ribonucleotide. Nicotinate D-ribonucleotide + Diphosphate + CO2 <=> Quinolinate + 5-Phospho-alpha-D-ribose 1-diphosphate (R03348, EC 2.4.2.19). Catalysed by nicotinate-nucleotide pyrophosphorylase (carboxylating): nadC (AL483_02915).
Step 4: Nicotinate D-ribonucleotide <=> Deamino-NAD+. ATP + Nicotinate D-ribonucleotide <=> Diphosphate + Deamino-NAD+ (R03005, EC 2.7.7.18). Catalysed by nicotinate-nucleotide adenylyltransferase: AL483_03850.
Step 5: Deamino-NAD+ <=> NAD+. ATP + Deamino-NAD+ + Ammonia <=> AMP + Diphosphate + NAD+ (R00189, EC 6.3.1.5). Catalysed by NAD+ synthase: AL483_02375.

[Reaction sequence 19]
Step 1: Pantothenate <=> D-4'-Phosphopantothenate. ATP + Pantothenate <=> ADP + D-4'-Phosphopantothenate (R03018, EC 2.7.1.33). Catalysed by type II pantothenate kinase: AL483_01705.
Step 2: D-4'-Phosphopantothenate <=> (R)-4'-Phosphopantothenoyl-L-cysteine. CTP + D-4'-Phosphopantothenate + L-Cysteine <=> CMP + Diphosphate + (R)-4'-Phosphopantothenoyl-L-cysteine (R04231, EC 6.3.2.5). Catalysed by phosphopantothenoylcysteine decarboxylase / phosphopantothenate---cysteine ligase: coaBC (AL483_05820).
Step 3: (R)-4'-Phosphopantothenoyl-L-cysteine <=> Pantetheine 4'-phosphate. (R)-4'-Phosphopantothenoyl-L-cysteine <=> Pantetheine 4'-phosphate + CO2 (R03269, EC 4.1.1.36). Catalysed by phosphopantothenoylcysteine decarboxylase / phosphopantothenate---cysteine ligase: coaBC.
Step 4: Pantetheine 4'-phosphate <=> Dephospho-CoA. ATP + Pantetheine 4'-phosphate <=> Diphosphate + Dephospho-CoA (R03035, EC 2.7.7.3). Catalysed by pantetheine-phosphate adenylyltransferase: AL483_06205.
Step 5: Dephospho-CoA <=> CoA. ATP + Dephospho-CoA <=> ADP + CoA (R00130, EC 2.7.1.24). Catalysed by dephospho-CoA kinase: AL483_03475.

[Reaction sequence 20]
Step 1: GTP <=> (8S)-3',8-Cyclo-7,8-dihydroguanosine 5'-triphosphate. GTP + S-Adenosyl-L-methionine + Reduced acceptor <=> (8S)-3',8-Cyclo-7,8-dihydroguanosine 5'-triphosphate + 5'-Deoxyadenosine + L-Methionine + Acceptor (R09394, EC 4.1.99.22). Catalysed by GTP 3',8-cyclase: moaA (AL483_01030).
Step 2: (8S)-3',8-Cyclo-7,8-dihydroguanosine 5'-triphosphate <=> Precursor Z. (8S)-3',8-Cyclo-7,8-dihydroguanosine 5'-triphosphate + H2O <=> Precursor Z + Diphosphate (R11372, EC 4.6.1.17). Catalysed by cyclic pyranopterin monophosphate synthase: moaC (AL483_01000).
Step 3: Precursor Z <=> Molybdopterin. Precursor Z + 2 Thiocarboxy-[sulfur-carrier protein] <=> Molybdopterin + 2 Sulfur-carrier protein (R09395, EC 2.8.1.12). Catalysed by molybdopterin synthase catalytic subunit: AL483_01015.
Step 4: Molybdopterin <=> Adenylated molybdopterin. ATP + Molybdopterin <=> Diphosphate + Adenylated molybdopterin (R09726, EC 2.7.7.75). Catalysed by molybdopterin adenylyltransferase: AL483_00995.
Step 5: Adenylated molybdopterin <=> Molybdoenzyme molybdenum cofactor. Adenylated molybdopterin + Molybdate <=> Molybdoenzyme molybdenum cofactor + AMP + H2O (R09735, EC 2.10.1.1). Catalysed by molybdopterin molybdotransferase: AL483_01005.

[Reaction sequence 21]
Step 1: IMP <=> N6-(1,2-Dicarboxyethyl)-AMP. GTP + IMP + L-Aspartate <=> GDP + Orthophosphate + N6-(1,2-Dicarboxyethyl)-AMP (R01135, EC 6.3.4.4). Catalysed by adenylosuccinate synthase: AL483_09930.
Step 2: N6-(1,2-Dicarboxyethyl)-AMP <=> AMP. N6-(1,2-Dicarboxyethyl)-AMP <=> Fumarate + AMP (R01083, EC 4.3.2.2). Catalysed by adenylosuccinate lyase: AL483_02385.
Step 3: AMP <=> ADP. ATP + AMP <=> 2 ADP (R00127, EC 2.7.4.3). Catalysed by adenylate kinase: AL483_01250.
Step 4: ADP <=> ATP. ATP + NDP <=> ADP + Nucleoside triphosphate (R00331, EC 2.7.4.6). Catalysed by nucleoside-diphosphate kinase: AL483_04425.

[Reaction sequence 22]
Step 1: Tetrahydrofolate <=> 5,10-Methylenetetrahydrofolate. 5,10-Methylenetetrahydrofolate + Glycine + H2O <=> Tetrahydrofolate + L-Serine (R00945, EC 2.1.2.1). Catalysed by glycine hydroxymethyltransferase: AL483_01795.
Step 2: 5,10-Methylenetetrahydrofolate <=> 5,10-Methenyltetrahydrofolate. 5,10-Methylenetetrahydrofolate + NADP+ <=> 5,10-Methenyltetrahydrofolate + NADPH (R01220, EC 1.5.1.5). Catalysed by methylenetetrahydrofolate dehydrogenase (NADP+) / methenyltetrahydrofolate cyclohydrolase: AL483_06510.
Step 3: 5,10-Methenyltetrahydrofolate <=> 10-Formyltetrahydrofolate. 5,10-Methenyltetrahydrofolate + H2O <=> 10-Formyltetrahydrofolate + H+ (R01655, EC 3.5.4.9). Catalysed by methylenetetrahydrofolate dehydrogenase (NADP+) / methenyltetrahydrofolate cyclohydrolase: AL483_06510.
Step 4: 10-Formyltetrahydrofolate <=> Tetrahydrofolate. Tetrahydrofolate + Formate + ATP <=> ADP + Orthophosphate + 10-Formyltetrahydrofolate (R00943, EC 6.3.4.3). Catalysed by formate--tetrahydrofolate ligase: AL483_03265.

[Reaction sequence 23]
Step 1: D-Ribulose 5-phosphate + Formaldehyde <=> D-arabino-Hex-3-ulose 6-phosphate (R05338, EC 4.1.2.43). Catalysed by 3-hexulose-6-phosphate synthase: hxlA (AL483_08720).
Step 2: D-arabino-Hex-3-ulose 6-phosphate <=> D-Fructose 6-phosphate (R05339, EC 5.3.1.27). Catalysed by 6-phospho-3-hexuloisomerase: hxlB (AL483_08725).
Step 3: D-Fructose 6-phosphate <=> D-Fructose 1,6-bisphosphate. Reaction R00756 (pfkA), as in step 3 of reaction sequence 5.
Step 4: D-Fructose 1,6-bisphosphate <=> D-Glyceraldehyde 3-phosphate. Reaction R01068 (AL483_11610, fba), as in step 4 of reaction sequence 5.

[Reaction sequence 24 (genes listed for only part of it)]
Step 1: L-Histidine <=> Urocanate. L-Histidine <=> Urocanate + Ammonia (R01168, EC 4.3.1.3). Catalysed by histidine ammonia-lyase: hutH (AL483_09890).
Step 2: Urocanate <=> 4-Imidazolone-5-propanoate. 4-Imidazolone-5-propanoate <=> Urocanate + H2O (R02914, EC 4.2.1.49). Catalysed by urocanate hydratase: hutU (AL483_00675).
Step 3: 4-Imidazolone-5-propanoate <=> N-Formimino-L-glutamate. 4-Imidazolone-5-propanoate + H2O <=> N-Formimino-L-glutamate (R02288, EC 3.5.2.7). Catalysed by imidazolonepropionase: AL483_00680.
Step 4: N-Formimino-L-glutamate <=> N-Formyl-L-glutamate. Reaction R02286. No gene is listed for this step.
Step 5: N-Formyl-L-glutamate <=> L-Glutamate. Reaction R00525. No gene is listed for this step.
- Alternative to steps 4-5: N-Formimino-L-glutamate <=> L-Glutamate. N-Formimino-L-glutamate + H2O <=> L-Glutamate + Formamide (R02285, EC 3.5.3.8). Catalysed by formiminoglutamase: AL483_00660.

[Reaction sequence 25 (genes listed for only part of it)]
Step 1: D-Fructose 6-phosphate + D-Glyceraldehyde 3-phosphate <=> D-Erythrose 4-phosphate + D-Xylulose 5-phosphate (R01067, EC 2.2.1.1). Catalysed by transketolase: tkt (AL483_05010).
Step 2: D-Erythrose 4-phosphate + D-Fructose 6-phosphate <=> Sedoheptulose 7-phosphate + D-Glyceraldehyde 3-phosphate. Sedoheptulose 7-phosphate + D-Glyceraldehyde 3-phosphate <=> D-Erythrose 4-phosphate + D-Fructose 6-phosphate (R08575, EC 2.2.1.2). Catalysed by transaldolase: AL483_03055.
Step 3: Sedoheptulose 7-phosphate + D-Glyceraldehyde 3-phosphate <=> D-Ribose 5-phosphate + D-Xylulose 5-phosphate (R01641, EC 2.2.1.1). Catalysed by transketolase: tkt.
Step 4: D-Xylulose 5-phosphate <=> D-Ribulose 5-phosphate. D-Ribulose 5-phosphate <=> D-Xylulose 5-phosphate (R01529, EC 5.1.3.1). Catalysed by ribulose-phosphate 3-epimerase: AL483_05700.
Step 5: D-Ribulose 5-phosphate <=> D-Ribose 5-phosphate. Reaction R01056. No gene is listed for this step.

[Reaction sequence 26]
Step 1: Sulfate <=> Adenylyl sulfate. ATP + Sulfate <=> Diphosphate + Adenylyl sulfate (R00529, EC 2.7.7.4). Catalysed by sulfate adenylyltransferase: sat (AL483_09575).
Step 2: Adenylyl sulfate <=> 3'-Phosphoadenylyl sulfate. ATP + Adenylyl sulfate <=> ADP + 3'-Phosphoadenylyl sulfate (R00509, EC 2.7.1.25). Catalysed by adenylylsulfate kinase: cysC (AL483_09570).
Step 3: 3'-Phosphoadenylyl sulfate <=> Sulfite. Thioredoxin + 3'-Phosphoadenylyl sulfate <=> Thioredoxin disulfide + Sulfite + Adenosine 3',5'-bisphosphate (R02021, EC 1.8.4.8). Catalysed by phosphoadenosine phosphosulfate reductase: AL483_09600.
Step 4: Sulfite <=> Hydrogen sulfide. Hydrogen sulfide + 3 NADP+ + 3 H2O <=> Sulfite + 3 NADPH + 3 H+ (R00858, EC 1.8.1.2). Catalysed by sulfite reductase (NADPH) flavoprotein alpha-component: AL483_09595; sulfite reductase (NADPH) hemoprotein beta-component: AL483_09590.

[Reaction sequence 27]
Step 1: Glycine + Lipoylprotein <=> [Protein]-S8-aminomethyldihydrolipoyllysine + CO2 (R03425, EC 1.4.4.2). Catalysed by glycine cleavage system P protein (glycine dehydrogenase) subunit 1: AL483_04135; glycine cleavage system P protein (glycine dehydrogenase) subunit 2: AL483_04140.
Step 2: [Protein]-S8-aminomethyldihydrolipoyllysine + Tetrahydrofolate <=> Dihydrolipoylprotein + 5,10-Methylenetetrahydrofolate + Ammonia (R04125, EC 2.1.2.10). Catalysed by glycine cleavage system T protein (aminomethyltransferase): gcvT (AL483_04130).
Step 3: Dihydrolipoylprotein <=> Lipoylprotein. Dihydrolipoylprotein + NAD+ <=> Lipoylprotein + NADH + H+ (R03815, EC 1.8.1.4). Catalysed by dihydrolipoyl dehydrogenase: lpdA.
Step 4: From the substrate of step 2: Glycine + Tetrahydrofolate <=> Ammonia + 5,10-Methylenetetrahydrofolate. Glycine + Tetrahydrofolate + NAD+ <=> 5,10-Methylenetetrahydrofolate + Ammonia + CO2 + NADH + H+ (R01221, EC 1.4.1.27). Catalysed by glycine cleavage system P protein (glycine dehydrogenase) subunit 1: AL483_04135; glycine cleavage system P protein (glycine dehydrogenase) subunit 2: AL483_04140; dihydrolipoyl dehydrogenase: lpdA; glycine cleavage system T protein (aminomethyltransferase): gcvT; glycine cleavage system H protein: gcvH (AL483_07480).

[Reaction sequence 28]
Step 1: D-Galactose <=> alpha-D-Galactose (R10619, EC 5.1.3.3). Catalysed by aldose 1-epimerase: AL483_00645.
Step 2: alpha-D-Galactose <=> alpha-D-Galactose 1-phosphate. ATP + alpha-D-Galactose <=> ADP + alpha-D-Galactose 1-phosphate (R01092, EC 2.7.1.6). Catalysed by galactokinase: AL483_00960.
Step 3: alpha-D-Galactose 1-phosphate + UDP-glucose <=> UDP-alpha-D-galactose + D-Glucose 1-phosphate. UDP-glucose + alpha-D-Galactose 1-phosphate <=> D-Glucose 1-phosphate + UDP-alpha-D-galactose (R00955, EC 2.7.7.12). Catalysed by UDPglucose--hexose-1-phosphate uridylyltransferase: galT (AL483_00970).
Step 4: UDP-alpha-D-galactose <=> UDP-glucose. UDP-glucose <=> UDP-alpha-D-galactose (R00291, EC 5.1.3.2). Catalysed by UDP-glucose 4-epimerase: galE (AL483_00965), AL483_11535, AL483_12025.

[Reaction sequence 29]
Step 1: 3-Methyl-2-oxobutanoic acid + Acetyl-CoA <=> alpha-Isopropylmalate. alpha-Isopropylmalate + CoA <=> Acetyl-CoA + 3-Methyl-2-oxobutanoic acid + H2O (R01213, EC 2.3.3.13). Catalysed by 2-isopropylmalate synthase: AL483_02085.
Step 2: alpha-Isopropylmalate => (2R,3S)-3-Isopropylmalate. alpha-Isopropylmalate <=> 2-Isopropylmaleate + H2O (R03968, EC 4.2.1.33). Catalysed by 3-isopropylmalate/(R)-2-methylmalate dehydratase large subunit: leuC (AL483_02075); 3-isopropylmalate/(R)-2-methylmalate dehydratase small subunit: leuD (AL483_02070). Then: (2R,3S)-3-Isopropylmalate <=> 2-Isopropylmaleate + H2O (R04001, EC 4.2.1.33). Catalysed by 3-isopropylmalate/(R)-2-methylmalate dehydratase large subunit: leuC; 3-isopropylmalate/(R)-2-methylmalate dehydratase small subunit: leuD.
Step 3: (2R,3S)-3-Isopropylmalate <=> 4-Methyl-2-oxopentanoate. (2R,3S)-3-Isopropylmalate + NAD+ <=> (2S)-2-Isopropyl-3-oxosuccinate + NADH + H+ (R04426, EC 1.1.1.85). Catalysed by 3-isopropylmalate dehydrogenase: leuB (AL483_02080). Then: 4-Methyl-2-oxopentanoate + CO2 <=> (2S)-2-Isopropyl-3-oxosuccinate (R01652). Non-enzymatic.

[Reaction sequence 30 (genes listed for only part of it)]
Step 1: Acetyl-CoA <=> Malonyl-CoA. ATP + Acetyl-CoA + HCO3- <=> ADP + Orthophosphate + Malonyl-CoA (R00742, EC 6.4.1.2). Catalysed by acetyl-CoA carboxylase, biotin carboxylase subunit: accC (AL483_04180), AL483_12225; acetyl-CoA carboxylase carboxyl transferase subunit alpha: AL483_03425; acetyl-CoA carboxylase carboxyl transferase subunit beta: AL483_03420; acetyl-CoA carboxylase biotin carboxyl carrier protein: accB (AL483_04175), AL483_12220.
Step 2: Malonyl-CoA <=> Malonyl-[acyl-carrier protein]. Malonyl-CoA + Acyl-carrier protein <=> CoA + Malonyl-[acyl-carrier protein] (R01626, EC 2.3.1.39). Catalysed by [acyl-carrier-protein] S-malonyltransferase: fabD (AL483_05650).
Step 3: From the substrate of step 1: Acetyl-CoA <=> Acetyl-[acyl-carrier protein]. Reaction R01624. No gene is listed for this step.
Step 4: Acetyl-[acyl-carrier protein] + Malonyl-[acyl-carrier protein] <=> Acetoacetyl-[acp]. Reaction R04355 (fabF), as in step 1 of reaction sequence 1.
- Alternative to steps 3-4: Acetyl-CoA + Malonyl-[acyl-carrier protein] <=> Acetoacetyl-[acp]. Acetyl-CoA + Malonyl-[acyl-carrier protein] <=> Acetoacetyl-[acp] + CoA + CO2 (R10707, EC 2.3.1.180). Catalysed by 3-oxoacyl-[acyl-carrier-protein] synthase III: AL483_07055.

[Reaction sequence 31]
Step 1: L-Ornithine <=> L-Glutamate 5-semialdehyde. L-Ornithine + 2-Oxoglutarate <=> L-Glutamate 5-semialdehyde + L-Glutamate (R00667, EC 2.6.1.13). Catalysed by ornithine--oxo-acid transaminase: AL483_07145.
Step 2: L-Glutamate 5-semialdehyde <=> (S)-1-Pyrroline-5-carboxylate. L-Glutamate 5-semialdehyde <=> (S)-1-Pyrroline-5-carboxylate + H2O (R03314). Non-enzymatic.
Step 3: (S)-1-Pyrroline-5-carboxylate <=> L-Proline. L-Proline + NAD+ <=> (S)-1-Pyrroline-5-carboxylate + NADH + H+ (R01248, EC 1.5.1.2). Catalysed by pyrroline-5-carboxylate reductase: proC (AL483_04290). Alternatively: L-Proline + NADP+ <=> (S)-1-Pyrroline-5-carboxylate + NADPH + H+ (R01251, EC 1.5.1.2). Catalysed by pyrroline-5-carboxylate reductase: proC.
Step 4: L-Proline <=> (S)-1-Pyrroline-5-carboxylate. L-Proline + Quinone <=> (S)-1-Pyrroline-5-carboxylate + Hydroquinone (R01253, EC 1.5.5.2). Catalysed by proline dehydrogenase: AL483_03110.

[Reaction sequence 32]
Step 1: 5-(2-Hydroxyethyl)-4-methylthiazole <=> 4-Methyl-5-(2-phosphooxyethyl)thiazole. ATP + 5-(2-Hydroxyethyl)-4-methylthiazole <=> ADP + 4-Methyl-5-(2-phosphooxyethyl)thiazole (R04448, EC 2.7.1.50). Catalysed by hydroxyethylthiazole kinase: AL483_01905.
Step 2: New starting compound: 4-Amino-5-hydroxymethyl-2-methylpyrimidine <=> 4-Amino-2-methyl-5-(phosphooxymethyl)pyrimidine. ATP + 4-Amino-5-hydroxymethyl-2-methylpyrimidine <=> ADP + 4-Amino-2-methyl-5-(phosphooxymethyl)pyrimidine (R03471, EC 2.7.1.49). Catalysed by hydroxymethylpyrimidine/phosphomethylpyrimidine kinase: thiD (AL483_01900).
Step 3: 4-Amino-2-methyl-5-(phosphooxymethyl)pyrimidine <=> 4-Amino-5-hydroxymethyl-2-methylpyrimidine diphosphate. ATP + 4-Amino-2-methyl-5-(phosphooxymethyl)pyrimidine <=> ADP + 4-Amino-5-hydroxymethyl-2-methylpyrimidine diphosphate (R04509, EC 2.7.4.7). Catalysed by hydroxymethylpyrimidine/phosphomethylpyrimidine kinase: thiD.
Step 4: 4-Amino-5-hydroxymethyl-2-methylpyrimidine diphosphate + 4-Methyl-5-(2-phosphooxyethyl)thiazole <=> Thiamin monophosphate. 4-Amino-5-hydroxymethyl-2-methylpyrimidine diphosphate + 4-Methyl-5-(2-phosphooxyethyl)thiazole <=> Diphosphate + Thiamin monophosphate (R03223, EC 2.5.1.3). Catalysed by thiamine-phosphate pyrophosphorylase: AL483_01910.

[Reaction sequence 33]
Step 1: Dimethylallyl diphosphate + Isopentenyl diphosphate <=> Geranyl diphosphate. Dimethylallyl diphosphate + Isopentenyl diphosphate <=> Diphosphate + Geranyl diphosphate (R01658, EC 2.5.1.1). Catalysed by geranylgeranyl diphosphate synthase, type II: AL483_04205.
Step 2: Geranyl diphosphate + Isopentenyl diphosphate <=> trans,trans-Farnesyl diphosphate. Geranyl diphosphate + Isopentenyl diphosphate <=> Diphosphate + trans,trans-Farnesyl diphosphate (R02003, EC 2.5.1.10). Catalysed by geranylgeranyl diphosphate synthase, type II: AL483_04205.
Step 3: trans,trans-Farnesyl diphosphate + Isopentenyl diphosphate <=> Geranylgeranyl diphosphate. trans,trans-Farnesyl diphosphate + Isopentenyl diphosphate <=> Diphosphate + Geranylgeranyl diphosphate (R02061, EC 2.5.1.29). Catalysed by geranylgeranyl diphosphate synthase, type II: AL483_04205.

[Reaction sequence 34]
Step 1: alpha-D-Glucose <=> alpha-D-Glucose 6-phosphate. Reaction R01786 (AL483_04080), as in step 1 of reaction sequence 5.
Step 2: alpha-D-Glucose 6-phosphate <=> D-Glucose 1-phosphate. D-Glucose 1-phosphate <=> alpha-D-Glucose 6-phosphate (R00959, EC 5.4.2.2). Catalysed by phosphoglucomutase: AL483_06620.
Step 3: D-Glucose 1-phosphate <=> UDP-glucose. UTP + D-Glucose 1-phosphate <=> Diphosphate + UDP-glucose (R00289, EC 2.7.7.9). Catalysed by UTP--glucose-1-phosphate uridylyltransferase: galU (AL483_09985), galU (AL483_12290).

[Reaction sequence 35]
Step 1: Choline <=> Betaine aldehyde. Choline + Acceptor <=> Betaine aldehyde + Reduced acceptor (R01025, EC 1.1.99.1). Catalysed by choline dehydrogenase: betA (AL483_11515).
Step 2: Betaine aldehyde <=> Betaine. Betaine aldehyde + NAD+ + H2O <=> Betaine + NADH + 2 H+ (R02565, EC 1.2.1.8). Catalysed by betaine-aldehyde dehydrogenase: betB (AL483_11510). Alternatively: Betaine aldehyde + NADP+ + H2O <=> Betaine + NADPH + 2 H+ (R02566, EC 1.2.1.8). Catalysed by betaine-aldehyde dehydrogenase: betB.

[Reaction sequence 36]
Step 1: Pyruvate + Thiamin diphosphate => 2-(alpha-Hydroxyethyl)thiamine diphosphate. Pyruvate + Thiamin diphosphate <=> 2-(alpha-Hydroxyethyl)thiamine diphosphate + CO2 (R00014, EC 1.2.4.1, 2.2.1.6). Catalysed by pyruvate dehydrogenase E1 component subunit alpha: pdhA (AL483_06360); pyruvate dehydrogenase E1 component subunit beta: AL483_06355; acetolactate synthase I/II/III large subunit: ilvB; acetolactate synthase I/III small subunit: ilvN.
Step 2: 2-(alpha-Hydroxyethyl)thiamine diphosphate + Enzyme N6-(lipoyl)lysine <=> [Dihydrolipoyllysine-residue acetyltransferase] S-acetyldihydrolipoyllysine + Thiamin diphosphate (R03270, EC 1.2.4.1). Catalysed by pyruvate dehydrogenase E1 component subunit alpha: pdhA; pyruvate dehydrogenase E1 component subunit beta: AL483_06355.
Step 3: [Dihydrolipoyllysine-residue acetyltransferase] S-acetyldihydrolipoyllysine => Acetyl-CoA + Enzyme N6-(dihydrolipoyl)lysine. Acetyl-CoA + Enzyme N6-(dihydrolipoyl)lysine <=> CoA + [Dihydrolipoyllysine-residue acetyltransferase] S-acetyldihydrolipoyllysine (R02569, EC 2.3.1.12). Catalysed by pyruvate dehydrogenase E2 component (dihydrolipoyllysine-residue acetyltransferase): AL483_06350, AL483_11220.
- Alternative to steps 1-3: Pyruvate <=> Acetyl-CoA. Pyruvate + CoA + NAD+ <=> Acetyl-CoA + CO2 + NADH + H+ (R00209, EC 1.2.1.104). Catalysed by pyruvate dehydrogenase E1 component subunit alpha: pdhA; pyruvate dehydrogenase E1 component subunit beta: AL483_06355; dihydrolipoyl dehydrogenase: lpdA; pyruvate dehydrogenase E2 component (dihydrolipoyllysine-residue acetyltransferase): AL483_06350, AL483_11220. Alternatively: 2 Reduced ferredoxin + Acetyl-CoA + CO2 + 2 H+ <=> 2 Oxidized ferredoxin + Pyruvate + CoA (R01196, EC 1.2.7.11). Catalysed by 2-oxoglutarate/2-oxoacid ferredoxin oxidoreductase subunit alpha: AL483_05285; 2-oxoglutarate/2-oxoacid ferredoxin oxidoreductase subunit beta: AL483_05280.
Step 4: Enzyme N6-(dihydrolipoyl)lysine <=> Enzyme N6-(lipoyl)lysine. Reaction R07618 (lpdA), as in step 6 of reaction sequence 2.

[Reaction sequence 37]
Step 1: Carbamoyl phosphate + L-Ornithine <=> L-Citrulline. Carbamoyl phosphate + L-Ornithine <=> Orthophosphate + L-Citrulline (R01398, EC 2.1.3.3). Catalysed by ornithine carbamoyltransferase: argF (AL483_09760), argF (AL483_11265).
Step 2: L-Citrulline + L-Aspartate <=> N-(L-Arginino)succinate. ATP + L-Citrulline + L-Aspartate <=> AMP + Diphosphate + N-(L-Arginino)succinate (R01954, EC 6.3.4.5). Catalysed by argininosuccinate synthase: AL483_07130.
Step 3: N-(L-Arginino)succinate <=> L-Arginine + Fumarate. N-(L-Arginino)succinate <=> Fumarate + L-Arginine (R01086, EC 4.3.2.1). Catalysed by argininosuccinate lyase: argH (AL483_07135).

[Reaction sequence 38]
Step 1: L-Ornithine <=> D-Ornithine (R00672, EC 5.1.1.12). Catalysed by ornithine racemase: AL483_01435.
Step 2: D-Ornithine + Citrate <=> N5-Citryl-D-ornithine. D-Ornithine + Citrate + ATP <=> N5-Citryl-D-ornithine + AMP + Diphosphate (R12353, EC 6.3.2.58). Catalysed by D-ornithine---citrate ligase: AL483_01420.
Step 3: N5-Citryl-D-ornithine + Citrate <=> Staphyloferrin A. N5-Citryl-D-ornithine + Citrate + ATP <=> Staphyloferrin A + AMP + Diphosphate (R12354, EC 6.3.2.57). Catalysed by staphyloferrin A synthase: AL483_01430.

[Reaction sequence 39]
Step 1: Octanoyl-[acp] <=> [Glycine cleavage system H]-N6-octanoyl-L-lysine. Octanoyl-[acp] + Glycine cleavage system H <=> [Glycine cleavage system H]-N6-octanoyl-L-lysine + Acyl-carrier protein (R12428, EC 2.3.1.181). Catalysed by lipoyl(octanoyl) transferase: AL483_04150.
Step 2: [Glycine cleavage system H]-N6-octanoyl-L-lysine <=> Dihydrolipoylprotein. [Glycine cleavage system H]-N6-octanoyl-L-lysine + [Fe-S] cluster scaffold protein carrying a [4Fe-4S]2+ cluster + 2 S-Adenosyl-L-methionine + 2 Reduced [2Fe-2S] ferredoxin + 8 H+ <=> Dihydrolipoylprotein + [Fe-S] cluster scaffold protein + 2 Hydrogen sulfide + 4 Fe2+ + 2 L-Methionine + 2 5'-Deoxyadenosine + 2 Oxidized [2Fe-2S] ferredoxin (R12424, EC 2.8.1.8). Catalysed by lipoyl synthase: lipA (AL483_07325).

The pathway described above: Metabolic pathways - Staphylococcus simulans
KEGG pathway ssif01100
